# De Novo Triacylglycerol Biosynthesis TG(24:1(15Z)/18:4(6Z,9Z,12Z,15Z)/20:3(8Z,11Z,14Z)) (SMP0037090, PW037993)

Organism: Homo sapiens
Category: Metabolic

## Description
A triglyceride (TG, triacylglycerol, TAG, or triacylglyceride) is an ester derived from glycerol and three fatty acids. Triglycerides are the main constituents of body fat in humans and other animals, as well as vegetable fat. They are also present in the blood to enable the bidirectional transference of adipose fat and blood glucose from the liver, and are a major component of human skin oils. (Wikipedia) De novo biosynthesis of triglycerides is also known as the phosphatidic acid pathway, and it is mainly associated with the liver and adipose tissue. All membrane-localized enzymes are coloured dark green in the image. First, dihydroxyacetone phosphate (or glycerone phosphate) from glycolysis is used by the cytosolic enzyme glycerol-3-phosphate dehydrogenase [NAD(+)] to synthesize sn-glycerol 3-phosphate. Second, the mitochondrial outer membrane enzyme glycerol-3-phosphate acyltransferase esterifies an acyl-group to the sn-1 position of sn-glycerol 3-phosphate to form 1-acyl-sn-glycerol 3-phosphate (lysophosphatidic acid or LPA). The next three steps are localized to the endoplasmic reticulum membrane. The enzyme 1-acyl-sn-glycerol-3-phosphate acyltransferase converts LPA into phosphatidic acid (1,2-diacyl-sn-glycerol 3-phosphate) by esterifying an acyl-group to the sn-2 position of the glycerol backbone. Next, magnesium-dependent phosphatidate phosphatase catalyzes the conversion of phosphatidic acid into diacylglycerol. Last, the enzyme diacylglycerol O-acyltransferase synthesizes triacylglycerol from diacylglycerol and a fatty acyl-CoA.

## Reactions and transport
1. NADH + Dihydroxyacetone phosphate + Hydrogen Ion => NAD + Glycerol 3-phosphate; catalyst: Glycerol-3-phosphate dehydrogenase [NAD(+)], cytoplasmic (GPD1)
2. Nervonoyl-CoA + Glycerol 3-phosphate => Coenzyme A + LPA(24:1(15Z)/0:0); catalyst: Glycerol-3-phosphate acyltransferase 1, mitochondrial (GPAM)
3. LPA(24:1(15Z)/0:0) + Stearidonoyl-CoA => Coenzyme A + PA(24:1(15Z)/18:4(6Z,9Z,12Z,15Z)); catalyst: 1-acyl-sn-glycerol-3-phosphate acyltransferase alpha (AGPAT1)
4. Water + PA(24:1(15Z)/18:4(6Z,9Z,12Z,15Z)) => DG(24:1(15Z)/18:4(6Z,9Z,12Z,15Z)/0:0) + Phosphate; catalyst: Phosphatidate phosphatase LPIN1 (LPIN1)
5. DG(24:1(15Z)/18:4(6Z,9Z,12Z,15Z)/0:0) + Dihomo-gamma-Linolenoyl-CoA => Coenzyme A + TG(24:1(15Z)/18:4(6Z,9Z,12Z,15Z)/20:3(8Z,11Z,14Z)); catalyst: Diacylglycerol O-acyltransferase 1 (DGAT1)

## Linked pathways
Glycolysis via Dihydroxyacetone phosphate

## Proteins
Glycerol-3-phosphate acyltransferase 1, mitochondrial (GPAM, Q9HCL2); Glycerol-3-phosphate dehydrogenase [NAD(+)], cytoplasmic (GPD1, P21695); 1-acyl-sn-glycerol-3-phosphate acyltransferase alpha (AGPAT1, Q99943); Diacylglycerol O-acyltransferase 1 (DGAT1, O75907); Phosphatidate phosphatase LPIN1 (LPIN1, Q14693)

## Metabolites
Coenzyme A; DG(24:1(15Z)/18:4(6Z,9Z,12Z,15Z)/0:0); Dihomo-gamma-Linolenoyl-CoA; Dihydroxyacetone phosphate; Glycerol 3-phosphate; Hydrogen Ion; LPA(24:1(15Z)/0:0); NAD; NADH; Nervonoyl-CoA; PA(24:1(15Z)/18:4(6Z,9Z,12Z,15Z)); Phosphate; Stearidonoyl-CoA; TG(24:1(15Z)/18:4(6Z,9Z,12Z,15Z)/20:3(8Z,11Z,14Z)); Water

## References
PMID 18238778, PMID 21873652, PMID 16214399, PMID 8944226, PMID 24549054, PMID 7772607, PMID 14702039, PMID 17974005